A KEGG organism pathway
Organism: Paraburkholderia sp. PGU19 (Prokaryotes > Bacteria > Betaproteobacteria > Burkholderiales)
Derived from the reference map by orthology, which does not show that the pathway is active here.
Only part of this genome's gene assignments is listed here.

## Reactions
  3-Oxopropanoate => Acetyl-CoA. 3-Oxopropanoate + CoA + NAD+ <=> Acetyl-CoA + CO2 + NADH + H+ (R00705, EC 1.2.1.18, 1.2.1.27). Catalysed by malonate-semialdehyde dehydrogenase (acetylating) / methylmalonate-semialdehyde dehydrogenase: mmsA-1_1 (PPGU19_034460), mmsA_1 (PPGU19_046070).
  3-Oxopropanoate => Acetyl-CoA. 3-Oxopropanoate + CoA + NADP+ <=> Acetyl-CoA + CO2 + NADPH + H+ (R00706, EC 1.2.1.18). Catalysed by malonate-semialdehyde dehydrogenase (acetylating) / methylmalonate-semialdehyde dehydrogenase: mmsA-1_1, mmsA_1.
  beta-Alanine <=> 3-Oxopropanoate. beta-Alanine + 2-Oxoglutarate <=> 3-Oxopropanoate + L-Glutamate (R00908, EC 2.6.1.19). Catalysed by 4-aminobutyrate aminotransferase: gabT (PPGU19_035360).
  beta-Alanine => Pantothenate. ATP + (R)-Pantoate + beta-Alanine <=> AMP + Diphosphate + Pantothenate (R02473, EC 6.3.2.1). Catalysed by pantoate--beta-alanine ligase: panC_1 (PPGU19_024490), panC_2 (PPGU19_087510).
  L-Aspartate => beta-Alanine. L-Aspartate <=> beta-Alanine + CO2 (R00489, EC 4.1.1.11). Catalysed by aspartate 1-decarboxylase: panD (PPGU19_024500).

Name of this pathway: beta-Alanine metabolism - Paraburkholderia sp. PGU19
KEGG pathway papg00410
Class: Metabolism > Metabolism of other amino acids
